MAG4 (Sahak212/metabolic_models): L-tyrosine biosynthesis II
Organism: an organism or community that the file does not name
3 reactions and 6 genes.

reaction | equation | compartment | EC | gene rule | PMID
Chorismate pyruvatemutase | Chorismate => Prephenate | cytosol | 5.4.99.5 | - | -
L-arogenate:2-oxoglutarate aminotransferase | Oxaloacetate + Pretyrosine <=> L-Aspartate + Prephenate | cytosol | 2.6.1.78 | contig_2_629417_630523 or contig_4_66161_64986 or contig_4_67577_66426 or contig_4_1493934_1492810 | -
L-arogenate:2-oxoglutarate aminotransferase | 2-Oxoglutarate + Pretyrosine <=> L-Glutamate + Prephenate | cytosol | 2.6.1.79 | contig_4_66167_64980 or contig_4_1493952_1492810 | -

Genes: contig_2_629417_630523, contig_4_66161_64986, contig_4_67577_66426, contig_4_1493934_1492810, contig_4_66167_64980, contig_4_1493952_1492810